L-cysteine biosynthesis VII (from S-sulfo-L-cysteine) in Akkermansia muciniphila
Subsystem of YL44 (AGStecher/OMM12-Resource), a genome-scale metabolic model of Akkermansia muciniphila. It holds 4 reactions and 1 gene.

reaction | equation | compartment | EC | gene rule | PMID
acetyl-CoA:L-serine O-acetyltransferase | Acetyl-CoA + L-Serine → CoA + O-Acetyl-L-serine | cytosol | 2.3.1.30 | QQR32658_1 | -
Glutathione:protein-disulfide oxidoreductase | 2 GSH + Insulin ⇌ Oxidized glutathione + Insulin dithiol | cytosol | 1.8.4.2 | - | -
Glutathione:protein-disulfide oxidoreductase | Oxidized glutathione + Protein dithiol ⇌ 2 GSH + Protein disulfide | cytosol | 1.8.4.2 | - | -
glutaredoxin reductase | 2 GSH + glutaredoxin (oxidized) ⇌ Oxidized glutathione + glutaredoxin (reduced) | cytosol | 1.8.4.2 | - | -